Cardiolipin Biosynthesis CL(18:4(6Z,9Z,12Z,15Z)/22:6(4Z,7Z,10Z,13Z,16Z,19Z)/16:0/14:0) (SMP0255870)

Organism: Homo sapiens
Category: Metabolite Pathway / Metabolic

Reactions among these elements:
1. Dihydroxyacetone phosphate + NADH => Glycerol 3-phosphate + NAD; catalyst: Glycerol-3-phosphate dehydrogenase [NAD(+)], cytoplasmic (GPD1)
2. Stearidonoyl-CoA + Glycerol 3-phosphate => Coenzyme A + LysoPA(18:4(6Z,9Z,12Z,15Z)/0:0); catalyst: Glycerol-3-phosphate acyltransferase (GPAM)
3. LysoPA(18:4(6Z,9Z,12Z,15Z)/0:0) + Docosahexaenoyl-CoA => Coenzyme A + PA(18:4(6Z,9Z,12Z,15Z)/22:6(4Z,7Z,10Z,13Z,16Z,19Z)); catalyst: 1-Acyl-sn-glycerol-3-phosphate acyltransferase epsilon

Proteins:
Glycerol-3-phosphate dehydrogenase [NAD(+)], cytoplasmic (GPD1, P21695); 1-Acyl-sn-glycerol-3-phosphate acyltransferase epsilon (AGPAT5, Q9NUQ2); Phosphatidate cytidylyltransferase 2 (CDS2, O95674); CDP-diacylglycerol--glycerol-3-phosphate 3-phosphatidyltransferase, mitochondrial (PGS1, Q32NB8); Phosphatidylglycerophosphatase and protein-tyrosine phosphatase 1 (PTPMT1, Q8WUK0); Cardiolipin synthase (CRLS1, Q9UJA2); Glycerol-3-phosphate acyltransferase

Genes in the diagram:
GPAM

Metabolites:
CDP-DG(16:0/14:0); Coenzyme A; Cytidine monophosphate; Cytidine triphosphate; Dihydroxyacetone phosphate; Docosahexaenoyl-CoA; Glycerol 3-phosphate; Hydrogen Ion; LysoPA(18:4(6Z,9Z,12Z,15Z)/0:0); NAD; NADH; PA(18:4(6Z,9Z,12Z,15Z)/22:6(4Z,7Z,10Z,13Z,16Z,19Z)); PG(16:0/16:0); Phosphate; Pyrophosphate; Stearidonoyl-CoA; Water

Description:
Cardiolipin (CL) is an important component of the inner mitochondrial membrane where it constitutes about 20% of the total lipid composition. It is essential for the optimal function of numerous enzymes that are involved in mitochondrial energy metabolism (Wikipedia). Cardiolipin biosynthesis occurs mainly in the mitochondria, but there also exists an alternative synthesis route for CDP-diacylglycerol that takes place in the endoplasmic reticulum. This second route may supplement this pathway. All membrane-localized enzymes are coloured dark green in the image. First, dihydroxyacetone phosphate (or glycerone phosphate) from glycolysis is used by the cytosolic enzyme glycerol-3-phosphate dehydrogenase [NAD(+)] to synthesize sn-glycerol 3-phosphate. Second, the mitochondrial outer membrane enzyme glycerol-3-phosphate acyltransferase esterifies an acyl-group to the sn-1 position of sn-glycerol 3-phosphate to form 1-acyl-sn-glycerol 3-phosphate (lysophosphatidic acid or LPA). Third, the enzyme 1-acyl-sn-glycerol-3-phosphate acyltransferase converts LPA into phosphatidic acid (PA or 1,2-diacyl-sn-glycerol 3-phosphate) by esterifying an acyl-group to the sn-2 position of the glycerol backbone. PA is then transferred to the inner mitochondrial membrane to continue cardiolipin synthesis. Fourth, magnesium-dependent phosphatidate cytidylyltransferase catalyzes the conversion of PA into CDP-diacylglycerol. Fifth, CDP-diacylglycerol--glycerol-3-phosphate 3-phosphatidyltransferase synthesizes phosphatidylglycerophosphate (PGP). Sixth, phosphatidylglycerophosphatase and protein-tyrosine phosphatase dephosphorylates PGP to form phosphatidylglycerol (PG). Last, cardiolipin synthase catalyzes the synthesis of cardiolipin by transferring a phosphatidyl group from a second CDP-diacylglycerol to PG. It requires a divalent metal cation cofactor.

References:
PMID 16678169, PMID 21173190, PMID 22409430, PMID 18238778, PMID 24549054, PMID 7772607, PMID 14702039, PMID 17974005